One subsystem of agita_genomic (mishakula-group/Dechloromonas_agitata_GSM), a genome-scale metabolic model of an organism or community that the file does not name: 5 reactions and 1 gene.

1. glutamine racemase, EC 5.1.1.10, 5.1.1.1
   L-Glutamine-c0 ⇌ D-Glutamine  (cytosol)
   Genes: NZ_KI912532_1_2564372_2565454

2. serine racemase, EC 5.1.1.10, 5.1.1.1
   L-Serine-c0 ⇌ D-Serine-c0  (cytosol)
   Genes: NZ_KI912532_1_2564372_2565454

3. ornithine racemase, EC 5.1.1.10, 5.1.1.1
   Ornithine-c0 ⇌ D-Ornithine-c0  (cytosol)
   Genes: NZ_KI912532_1_2564372_2565454

4. 2-Amino-3-mercaptopropionic acid racemase, EC 5.1.1.10, 5.1.1.1
   L-Cysteine-c0 ⇌ D-Cysteine-c0  (cytosol)
   Genes: NZ_KI912532_1_2564372_2565454

5. amino-acid racemase, EC 5.1.1.10, 5.1.1.1
   L-Amino acid ⇌ D-Amino acid  (cytosol)
   Genes: NZ_KI912532_1_2564372_2565454

Subsystem: vancomycin resistance II